# Arginine biosynthesis - Coxiella burnetii Dugway 5J108-111
KEGG pathway cbd00220
Organism: Coxiella burnetii Dugway 5J108-111 (Prokaryotes > Bacteria > other Gammaproteobacteria > Coxiella)
Derived from the reference map by orthology, which does not show that the pathway is active here.
Class: Metabolism > Amino acid metabolism

[Ornithine-ammonia cycle (module M00978, partly present)]
1. Ammonia => L-Glutamine. ATP + L-Glutamate + Ammonia <=> ADP + Orthophosphate + L-Glutamine (R00253, EC 6.3.1.2). Catalysed by glutamine synthetase: glnA (CBUD_1573).
2. L-Glutamine => Carbamoyl phosphate. 2 ATP + L-Glutamine + HCO3- + H2O <=> 2 ADP + Orthophosphate + L-Glutamate + Carbamoyl phosphate (R00575, EC 6.3.5.5). Catalysed by carbamoyl-phosphate synthase large subunit: carB (CBUD_1370); carbamoyl-phosphate synthase small subunit: carA (CBUD_1371).
3. Carbamoyl phosphate => L-Citrulline. Reaction R01398. No gene is listed for this step.
4. L-Citrulline => N-(L-Arginino)succinate. Reaction R01954. No gene is listed for this step.
5. N-(L-Arginino)succinate => L-Arginine. Reaction R01086. No gene is listed for this step.
6. L-Arginine => CO2 + Ammonia. L-Arginine + 2 H2O <=> L-Ornithine + CO2 + 2 Ammonia (R13308, EC 3.5.3.27). Catalysed by arginine dihydrolase: CBUD_1814.

[Further reactions]
- L-Glutamate <=> Ammonia. L-Glutamate + NAD+ + H2O <=> 2-Oxoglutarate + Ammonia + NADH + H+ (R00243, EC 1.4.1.2). Catalysed by glutamate dehydrogenase: CBUD_1311.
- L-Glutamine => Ammonia. L-Glutamine + H2O <=> L-Glutamate + Ammonia (R00256, EC 6.3.5.5). Catalysed by carbamoyl-phosphate synthase large subunit: carB; carbamoyl-phosphate synthase small subunit: carA.
- 2-Oxoglutarate => L-Glutamate. L-Aspartate + 2-Oxoglutarate <=> Oxaloacetate + L-Glutamate (R00355, EC 2.6.1.1). Catalysed by aspartate aminotransferase: aspC (CBUD_1545).
